One subsystem of 46506.2062 (emmamglass/Bacterial_Pathogens_GENRE_Database), a genome-scale metabolic model of Bacteroides stercoris: 13 reactions and 16 genes.
The model file names no subsystems; reactions are grouped by the subsystem or pathway that their identifiers have in BiGG, VMH, KEGG or MetaCyc, so a group may be only a fragment of its pathway.
Identifiers like bun:Bun01g_01000 are KEGG genes, often of other species, which seem to stand in for this genome's matching genes.

1. Rxnbwi-19.X, EC 2.7.1.23
   ATP + NAD ⇌ NADP + ADP + H+  (cytosol)
   Genes: bun:Bun01g_01000

2. NAD diphosphatase, EC 3.6.1.22, 3.6.1.9
   H2O + NAD → AMP + 2 H+ + Nicotinamide ribonucleotide  (cytosol)
   Genes: bun:Bun01g_30410 or pmuc:ING2E5A_2393

3. Nicotinamide ribonucleotide phosphohydrolase, EC 3.1.3.5
   H2O + Nicotinamide ribonucleotide ⇌ Phosphate + N-Ribosylnicotinamide  (cytosol)
   Genes: bis:DXK01_008870 or bcel:BcellWH2_02041 or dun:FDZ78_08885 or bun:Bun01g_15380 or sala:ESZ53_08050

4. N-Ribosylnicotinamide:orthophosphate ribosyltransferase, EC 2.4.2.1
   N-Ribosylnicotinamide + Phosphate ⇌ Nicotinamide + H+ + Ribose 1-phosphate  (cytosol)
   Genes: bhf:C3V43_14180

5. Nicotinate D-ribonucleoside:orthophosphate ribosyltransferase, EC 2.4.2.1
   Nicotinate D-ribonucleoside + Phosphate ⇌ H+ + Niacin + Ribose 1-phosphate  (cytosol)
   Genes: bhf:C3V43_14180

6. Atp:Nicotinamide-Nucleotide Adenylyltransferase, Nucleus, EC 2.7.7.1, 2.7.7.18
   ATP + Nicotinamide ribonucleotide ⇌ NAD + PPi  (cytosol)
   Genes: gdj:Gdia_1083 or bhl:Bache_3211

7. Nicotinamide-D-ribonucleotide amidohydrolase, EC 3.5.1.42
   H2O + Nicotinamide ribonucleotide ⇌ NH3 + Nicotinate ribonucleotide  (cytosol)
   Genes: bun:Bun01g_28420

8. Nicotinate D-ribonucleotide phosphohydrolase, EC 3.1.3.5
   H2O + Nicotinate ribonucleotide → Phosphate + Nicotinate D-ribonucleoside  (cytosol)
   Genes: bis:DXK01_008870 or bcel:BcellWH2_02041 or dun:FDZ78_08885 or bun:Bun01g_15380 or sala:ESZ53_08050

9. Atp:Nicotinamide-Nucleotide Adenylyltransferase, Nucleus, EC 2.7.7.1, 2.7.7.18
   ATP + Nicotinate ribonucleotide → PPi + Deamido-NAD  (cytosol)
   Genes: gdj:Gdia_1083 or bhl:Bache_3211

10. Nad(+) Synthase (Glutamine-Hydrolysing), EC 6.3.5.1
   Deamido-NAD + H2O + ATP + L-Glutamine → NAD + PPi + AMP + L-Glutamate + 2 H+  (cytosol)
   Genes: bun:Bun01g_21630

11. Deamino-NAD+ nucleotidohydrolase, EC 3.6.1.22, 3.6.1.9
   H2O + Deamido-NAD ⇌ AMP + 2 H+ + Nicotinate ribonucleotide  (cytosol)
   Genes: bun:Bun01g_30410 or pmuc:ING2E5A_2393

12. L-Aspartate Oxidase, EC 1.4.3.16
   O2 + L-Aspartate → H2O2 + Iminoaspartate  (cytosol)
   Genes: bhl:Bache_0723

13. Quinolinate Synthase, EC 2.5.1.72
   Iminoaspartate + Glycerone-phosphate → Quinolinate + 2 H2O + Phosphate + H+  (cytosol)
   Genes: bis:DXK01_004765 or saga:M5M_19155

Subsystem: Nicotinate and nicotinamide metabolism